One subsystem of KBase model GCF_000024865.1, a genome-scale metabolic model of Streptosporangium roseum DSM 43021: 16 reactions.
The model file names no subsystems; reactions are grouped by the subsystem or pathway that their identifiers have in BiGG, VMH, KEGG or MetaCyc, so a group may be only a fragment of its pathway.

- CTP + KDO => PPi + H+ + CMP-KDO in the cytosol. CTP:3-deoxy-D-manno-octulosonate cytidylyltransferase (EC 2.7.7.38), no gene assigned. KEGG R03351.
- CMP-KDO + KDO-lipid IV(A) => CMP + H+ + kdo2-lipid iva in the cytosol. CMP-3-deoxy-D-manno-oct-2-ulosonate:(KDO)-lipid IVA 3-deoxy-D-manno-oct-2-ulosonate transferase (EC 2.4.99.13), no gene assigned. KEGG R06285.
- kdo2-lipid iva + Dodecanoyl-ACP => Lauroyl-KDO2-lipid IV(A) + ACP in the cytosol. Endotoxin Synthesis (lauroyl transferase) (EC 2.3.1.-, 2.3.1.241), no gene assigned. KEGG R05146.
- Lauroyl-KDO2-lipid IV(A) + Myristoyl-ACP => kdo2-lipid a + ACP in the cytosol. Endotoxin Synthesis (myristoyl transferase) (EC 2.3.1.-), no gene assigned. KEGG R05075.
- CMP-KDO + Lipid IV(A) => CMP + H+ + KDO-lipid IV(A) in the cytosol. CMP-3-deoxy-D-manno-oct-2-ulosonate:lipid IVA 3-deoxy-D-manno-oct-2-ulosonate transferase (EC 2.4.99.12), no gene assigned. KEGG R04658.
- Sedoheptulose7-phosphate => D-Glycero-D-manno-heptose7-phosphate in the cytosol. D-glycero-beta-D-manno-heptose-7-phosphate aldose-ketose-isomerase (EC 5.3.1.28), no gene assigned. KEGG R09768.
- ATP + D-Glycero-D-manno-heptose7-phosphate => ADP + H+ + D-Glycero-D-manno-heptose1-7-bisphosphate in the cytosol. ATP:D-glycero-beta-D-manno-heptose 7-phosphate 1-phosphotransferase (EC 2.7.1.167), no gene assigned. KEGG R05646.
- H2O + D-Glycero-D-manno-heptose1-7-bisphosphate => Phosphate + D-Glycero-D-manno-heptose1-phosphate in the cytosol. D-glycero-beta-D-manno-heptose 1,7-bisphosphate 7-phosphohydrolase (EC 3.1.3.82), no gene assigned. KEGG R05647.
- ATP + D-Glycero-D-manno-heptose1-phosphate => PPi + ADP-D-glycero-D-manno-heptose in the cytosol. ATP:D-glycero-beta-D-manno-heptose 1-phosphate adenylyltransferase (EC 2.7.7.70), no gene assigned. KEGG R05644.
- ADP-D-glycero-D-manno-heptose => ADP-L-glycero-D-manno-heptose in the cytosol. ADP-D-glycero-D-manno-heptose 6-epimerase (EC 5.1.3.20), no gene assigned. KEGG R05176.
- UDP-N-acetylglucosamine + H+ + HMA => UDP-3-O-(beta-hydroxymyristoyl)-N-acetylglucosamine + ACP in the cytosol. (R)-3-Hydroxytetradecanoly-[acyl-carrier-protein]:UDP-N-acetyl-glucosamine 3-O-(3-hydroxytetradecanoyl)transferase (EC 2.3.1.129), no gene assigned. KEGG R04567.
- H2O + UDP-3-O-(beta-hydroxymyristoyl)-N-acetylglucosamine => Acetate + UDP-3-O-(beta-hydroxymyristoyl)-D-glucosamine in the cytosol. UDP-3-O-[(3R)-3-hydroxymyristoyl]-N-acetylglucosamine amidohydrolase (EC 3.5.1.108), no gene assigned. KEGG R04587.
- UDP-3-O-(beta-hydroxymyristoyl)-D-glucosamine + HMA => UDP-2,3-bis(3-hydroxytetradecanoyl)glucosamine + ACP in the cytosol. (3R)-3-hydroxymyristoyl-[acyl-carrier protein]:UDP-3-O-[(3R)-3-hydroxymyristoyl]-alpha-D-glucosamine N-acetyltransferase (EC 2.3.1.191), no gene assigned. KEGG R04550.
- H2O + UDP-2,3-bis(3-hydroxytetradecanoyl)glucosamine => 2 H+ + UMP + Lipid X in the cytosol. UDP-2,3-bis[(3R)-3-hydroxymyristoyl]-alpha-D-glucosamine 2,3-bis[(3R)-3-hydroxymyristoyl]-beta-D-glucosaminyl 1-phosphate phosphohydrolase (EC 3.6.1.54), no gene assigned. KEGG R04549.
- UDP-2,3-bis(3-hydroxytetradecanoyl)glucosamine + Lipid X => UDP + Lipid A disaccharide in the cytosol. UDP-2,3-bis(3-hydroxytetradecanoyl)glucosamine:2,3-bis-(3-hydroxytetradecanoyl)-alpha-D-glucosaminyl-1-phosphate 2,3-bis(3-hydroxytetradecanoyl)-glucosaminyltransferase (EC 2.4.1.182), no gene assigned. KEGG R04606.
- ATP + Lipid A disaccharide => ADP + H+ + Lipid IV(A) in the cytosol. ATP:2,3,2',3'-tetrakis(3-hydroxytetradecanoyl)-D-glucosaminyl-beta-D-1,6-glucosaminyl-alpha-phosphate 4-O'-phosphotransferase (EC 2.7.1.130), no gene assigned. KEGG R04657.

Subsystem: Lipopolysaccharide biosynthesis